YL45 (AGStecher/OMM12-Resource): TYR-DEG-4HPAC
Organism: Turicimonas muris
18 reactions and 1 gene.

1. Tryptamine:oxygen oxidoreductase(deaminating)(flavin-containing), EC 1.4.3.4, 1.4.3.9
   H2O + O2 + Tryptamine → NH3 + H2O2 + Indoleacetaldehyde  (cytosol)
   Genes: QQQ96473_1

2. Tyramine:oxygen oxidoreductase(deaminating)(flavin-containing), EC 1.4.3.4, 1.4.3.9
   H2O + O2 + Tyramine → NH3 + H2O2 + 4-Hydroxyphenylacetaldehyde  (cytosol)
   Genes: QQQ96473_1

3. Aminoacetone:oxygen oxidoreductase(deaminating)(flavin-containing), EC 1.4.3.4, 1.4.3.9
   H2O + O2 + Aminoacetone → NH3 + H2O2 + 2-Oxopropanal  (cytosol)
   Genes: QQQ96473_1

4. 4-[(1R)-2-Amino-1-hydroxyethyl]-1,2-benzenediol:oxygen oxidoreductase(deaminating)(flavin-containing), EC 1.4.3.4, 1.4.3.9
   H2O + O2 + Arterenol → NH3 + H2O2 + 3,4-Dihydroxymandelaldehyde  (cytosol)
   Genes: QQQ96473_1

5. Phenethylamine:oxygen oxidoreductase (deaminating), EC 1.4.3.4, 1.4.3.9
   H2O + O2 + Phenethylamine → NH3 + H2O2 + alpha-Tolualdehyde  (cytosol)
   Genes: QQQ96473_1

6. 5-Hydroxytryptamine:oxygen oxidoreductase(deaminating)(flavin-containing), EC 1.4.3.4, 1.4.3.9
   H2O + O2 + Serotonin → NH3 + H2O2 + 5-Hydroxyindoleacetaldehyde  (cytosol)
   Genes: QQQ96473_1

7. 4-[(1R)-1-Hydroxy-2-(methylamino)ethyl]-1,2-benzenediol:oxygen oxidoreductase(deaminating)(flavin-containing), EC 1.4.3.4, 1.4.3.9
   H2O + O2 + L-Adrenaline → H2O2 + 3,4-Dihydroxymandelaldehyde + Methanamine  (cytosol)
   Genes: QQQ96473_1

8. N-Acetylputrescine:oxygen oxidoreductase(deaminating)(flavin-containing), EC 1.4.3.4, 1.4.3.9
   H2O + O2 + N-Acetylputrescine → NH3 + H2O2 + N4-Acetylaminobutanal  (cytosol)
   Genes: QQQ96473_1

9. 4-(2-Aminoethyl)-1,2-benzenediol:oxygen oxidoreductase(deaminating)(flavin-containing), EC 1.4.3.4, 1.4.3.9
   H2O + O2 + Dopamine → NH3 + H2O2 + Protocatechuatealdehyde  (cytosol)
   Genes: QQQ96473_1

10. N-Methylhistamine:oxygen oxidoreductase (deaminating) (copper-containing), EC 1.4.3.4, 1.4.3.9
   H2O + O2 + 3-Methylhistamine → NH3 + H2O2 + Methylimidazoleacetaldehyde  (cytosol)
   Genes: QQQ96473_1

11. 3-Methoxytyramine:oxygen oxidoreductase (deaminating) (copper-containing), EC 1.4.3.4, 1.4.3.9
   H2O + O2 + 3-Methoxytyramine → NH3 + H2O2 + 3-Methoxy-4-hydroxyphenylacetaldehyde  (cytosol)
   Genes: QQQ96473_1

12. L-Normetanephrine:oxygen oxidoreductase (deaminating) (copper-containing), EC 1.4.3.4, 1.4.3.9
   H2O + O2 + L-Normetanephrine → NH3 + H2O2 + 3-Methoxy-4-hydroxyphenylglycolaldehyde  (cytosol)
   Genes: QQQ96473_1

13. L-Metanephrine:oxygen oxidoreductase (deaminating) (flavin-containing), EC 1.4.3.4, 1.4.3.9
   H2O + O2 + L-Metanephrine → H2O2 + Methanamine + 3-Methoxy-4-hydroxyphenylglycolaldehyde  (cytosol)
   Genes: QQQ96473_1

14. 3-Hydroxykynurenamine:oxygen oxidoreductase(deaminating)(flavin-containing), EC 1.4.3.4, 1.4.3.9
   O2 + 3-Hydroxykynurenamine → NH3 + H2O2 + Quinoline-4,8-diol  (cytosol)
   Genes: QQQ96473_1

15. 5-Hydroxykynurenamine:oxygen oxidoreductase(deaminating)(flavin-containing), EC 1.4.3.4, 1.4.3.9
   O2 + 5-Hydroxykynurenamine → NH3 + H2O2 + Quinoline-4,6-diol  (cytosol)
   Genes: QQQ96473_1

16. didemethylcitalopram:oxygen oxidoreductase(deaminating)(flavin-containing), EC 1.4.3.4, 1.4.3.9
   H2O + O2 + Didemethylcitalopram → NH3 + H2O2 + Citalopram aldehyde  (cytosol)
   Genes: QQQ96473_1

17. Citalopram:oxygen oxidoreductase(deaminating)(flavin-containing), EC 1.4.3.4, 1.4.3.9
   H2O + O2 + Citalopram → H2O2 + Citalopram aldehyde + (CH3)2NH  (cytosol)
   Genes: QQQ96473_1

18. Demethylcitalopram:oxygen oxidoreductase(deaminating)(flavin-containing), EC 1.4.3.4, 1.4.3.9
   H2O + O2 + Demethylcitalopram → H2O2 + Methanamine + Citalopram aldehyde  (cytosol)
   Genes: QQQ96473_1